Ruminococcus gnavus ATCC 29149 (medlocklab/iterative_pfba): Reactions with no subsystem (part 3 of 3)
Organism: Mediterraneibacter gnavus ATCC 29149
337 reactions and 230 genes.

reaction | equation | compartment | EC | gene rule | PMID
rxn08521_c: reduced-riboflavin:NAD+ oxidoreductase | NADH + 2 H+ + Riboflavin <-> NAD + Reduced riboflavin | cytosol | 1.5.1.30, 1.5.1.41 | 411470__SBML_DOT)SBML_DOT__peg_._327 or 411470__SBML_DOT)SBML_DOT__peg_._583 | -
rxn10060_c: NAD kinase (dTTP) | NAD + TTP <-> NADP + H+ + dTDP | cytosol | 2.7.1.23 | 411470__SBML_DOT)SBML_DOT__peg_._882 | -
rxn12638_c: methionyl aminopeptidase | H2O + gly-pro-L -> Glycine + L-Proline | cytosol | - | 411470__SBML_DOT)SBML_DOT__peg_._2213 or 411470__SBML_DOT)SBML_DOT__peg_._2169 | -
rxn10222_c: isotetradecanoyl-phosphatidate cytidylyltransferase | CTP + 1,2-diisotetradecanoyl-sn-glycerol 3-phosphate <-> PPi + H+ + CDP-1,2-diisotetradecanoylglycerol | cytosol | 2.7.7.41 | 411470__SBML_DOT)SBML_DOT__peg_._3561 | -
rxn10228_c: isotetradecanoyl-CDPdiacylglycerol-serine O-phosphatidyltransferase | L-Serine + CDP-1,2-diisotetradecanoylglycerol -> CMP + 2 H+ + Diisotetradecanoylphosphatidylserine | cytosol | 2.7.8.8 | 411470__SBML_DOT)SBML_DOT__peg_._917 | -
rxn10234_c: isotetradecanoyl-phosphatidylserine decarboxylase | 2 H+ + Diisotetradecanoylphosphatidylserine <-> CO2 + Diisotetradecanoylphosphatidylethanolamine | cytosol | 4.1.1.65 | 411470__SBML_DOT)SBML_DOT__peg_._916 | -
rxn08792_c: lactate oxidation | L-Lactate + Ubiquinone-8 -> Pyruvate + Ubiquinol-8 | cytosol | 1.1.2.3 | 411470__SBML_DOT)SBML_DOT__peg_._2108 or 411470__SBML_DOT)SBML_DOT__peg_._276 or 411470__SBML_DOT)SBML_DOT__peg_._800 | -
rxn05938_c: pyruvate ferredoxin oxidoreductase | CO2 + Acetyl-CoA + H+ + Reducedferredoxin <-> CoA + Pyruvate + Oxidizedferredoxin | cytosol | 1.2.7.1 | 411470__SBML_DOT)SBML_DOT__peg_._1298 or 411470__SBML_DOT)SBML_DOT__peg_._3695 or 411470__SBML_DOT)SBML_DOT__peg_._3696 | -
rxn02185_c: 2-Acetolactate pyruvate-lyase (carboxylating) | TPP + ALCTT <-> Pyruvate + 2-Hydroxyethyl-ThPP | cytosol | 2.2.1.6 | (411470__SBML_DOT)SBML_DOT__peg_._1233 or 411470__SBML_DOT)SBML_DOT__peg_._952) and (411470__SBML_DOT)SBML_DOT__peg_._1234 or 411470__SBML_DOT)SBML_DOT__peg_._307) | -
rxn03194_c: (S)-2-Aceto-2-hydroxybutanoate pyruvate-lyase (carboxylating) | 2-Oxobutyrate + 2-Hydroxyethyl-ThPP <-> TPP + 2-Aceto-2-hydroxybutanoate | cytosol | 2.2.1.6 | (411470__SBML_DOT)SBML_DOT__peg_._1233 or 411470__SBML_DOT)SBML_DOT__peg_._952) and (411470__SBML_DOT)SBML_DOT__peg_._1234 or 411470__SBML_DOT)SBML_DOT__peg_._307) | -
rxn05417_c: 6-methyl-heptanoyl-ACP:malonyl-[acyl-carrier-protein] C-acyltransferase (decarboxylating) | Malonyl-acyl-carrierprotein- + 6-methyl-heptanoyl-ACP -> CO2 + ACP + 8-methyl-3-oxo-nonanoyl-ACP | cytosol | 2.3.1.0 | 411470__SBML_DOT)SBML_DOT__peg_._1806 and 411470__SBML_DOT)SBML_DOT__peg_._1811 | -
rxn03848_c: Biuret amidohydrolase | H2O + H+ + Biuret <-> CO2 + NH3 + Urea | cytosol | 3.5.1.84 | 411470__SBML_DOT)SBML_DOT__peg_._1329 | -
rxn00798_c: D-ribose aldose-ketose-isomerase | D-Ribose <-> D-Ribulose | cytosol | 5.3.1.20 | 411470__SBML_DOT)SBML_DOT__peg_._2125 or 411470__SBML_DOT)SBML_DOT__peg_._2282 | -
rxn03406_c: Undecaprenyl-diphospho-N-acetylmuramoyl-(N-acetylglucosamine)- | ATP + NH3 + Undecaprenyl-diphospho-N-acetylmuramoyl-(N-acetylglucosamine)-L-alanyl-D-glutamyl-L-lysyl-D-alanyl-D-alanine -> ADP + Phosphate + H+ + Undecaprenyl-diphospho-N-acetylmuramoyl-(N-acetylglucosamine)-L-alanyl-D-glutaminyl-L-lysyl-D-alanyl-D-alanine | cytosol | 6.3.1.2 | 411470__SBML_DOT)SBML_DOT__peg_._3049 | -
rxn09562_c: guanylate kinase (GMP:dATP) | H+ + dATP + GMP <-> GDP + dADP | cytosol | - | 411470__SBML_DOT)SBML_DOT__peg_._474 | -
rxn03282_c: rxn03282 | NAD + 5beta-Cholestane-3alpha,7alpha,26-triol <-> NADH + H+ + 3alpha,7alpha-Dihydroxy-5beta-cholestan-26-al | cytosol | 1.1.1.1 | 411470__SBML_DOT)SBML_DOT__peg_._1713 or 411470__SBML_DOT)SBML_DOT__peg_._1938 | -
rxn01259_c: Isomaltose 6-alpha-D-glucanohydrolase | H2O + Brachiose -> 2 D-Glucose | cytosol | 3.2.1.10 | 411470__SBML_DOT)SBML_DOT__peg_._1786 | -
rxn13784_c: RNA transcription | -> RNA transcription | cytosol | - | (411470__SBML_DOT)SBML_DOT__peg_._292 or 411470__SBML_DOT)SBML_DOT__peg_._3599) and 411470__SBML_DOT)SBML_DOT__peg_._1716 and 411470__SBML_DOT)SBML_DOT__peg_._1881 and 411470__SBML_DOT)SBML_DOT__peg_._1882 and 411470__SBML_DOT)SBML_DOT__peg_._2145 and 411470__SBML_DOT)SBML_DOT__peg_._2431 and 411470__SBML_DOT)SBML_DOT__peg_._436 and 411470__SBML_DOT)SBML_DOT__peg_._940 | -
rxn10285_c: isotetradecanoyl-UDP-glucosyltransferase (monoglucosyl) | UDP-glucose + 1,2-Diisotetradecanoyl-sn-glycerol <-> UDP + Monoglucosyl-1,2 diisotetradecanoylglycerol | cytosol | - | 411470__SBML_DOT)SBML_DOT__peg_._1258 | -
rxn10276_c: isotetradecanoyl-UDP-glucosyltransferase (diglucosyl) | UDP-glucose + Monoglucosyl-1,2 diisotetradecanoylglycerol <-> UDP + Diglucosyl-1,2 diisotetradecanoylglycerol | cytosol | - | 411470__SBML_DOT)SBML_DOT__peg_._1258 | -
rxn08798_c: Lysophospholipase L1 (2-acylglycerophosphotidate, n-C14:1) (periplasm) | H2O + 1-tetradec-7-enoyl-sn-glycerol 3-phosphate -> 2 H+ + Glycerol-3-phosphate + tetradecenoate | cytosol | 3.1.1.5 | 411470__SBML_DOT)SBML_DOT__peg_._2321 | -
rxn02584_c: N-Methylhexanamide amidohydrolase | H2O + N-Methylhexanamide <-> Methanamine + Hexanoate | cytosol | 3.5.1.39 | 411470__SBML_DOT)SBML_DOT__peg_._478 | -
rxn08306_c: CDP-diacylglycerol synthetase (n-C12:0) | CTP + 1,2-didodecanoyl-sn-glycerol 3-phosphate <-> PPi + H+ + CDP-1,2-didodecanoylglycerol | cytosol | 2.7.7.41 | 411470__SBML_DOT)SBML_DOT__peg_._3561 | -
rxn09205_c: Phosphatidylserine syntase (n-C12:0) | L-Serine + CDP-1,2-didodecanoylglycerol -> CMP + 2 H+ + phosphatidylserine didodecanoyl | cytosol | 2.7.8.8 | 411470__SBML_DOT)SBML_DOT__peg_._917 | -
rxn09197_c: Phosphatidylserine decarboxylase (n-C12:0) | 2 H+ + phosphatidylserine didodecanoyl <-> CO2 + phosphatidylethanolamine didodecanoyl | cytosol | 4.1.1.65 | 411470__SBML_DOT)SBML_DOT__peg_._916 | -
rxn06869_c: UDP-glucose:1,2-diacyl-3-O-(alpha-D-glucopyranosyl)-sn-glycerol (1->2) glucosyltransferase | UDP-glucose + 1,2-Diacyl-3-O-(alpha-D-glucopyranosyl)-sn-glycerol <-> UDP + Glcalpha1->2Glcalpha1->3acyl2Gro | cytosol | 2.4.1.208 | 411470__SBML_DOT)SBML_DOT__peg_._1436 | -
rxn05735_c: aldehyde dehydrogenase (aminoacetaldehyde, NAD) | H2O + NAD + Aminoacetaldehyde -> NADH + Glycine + 2 H+ | cytosol | - | 411470__SBML_DOT)SBML_DOT__peg_._1939 or 411470__SBML_DOT)SBML_DOT__peg_._2602 | -
rxn12643_c: aminopeptidase | H2O + Ala-Leu -> L-Alanine + L-Leucine | cytosol | 3.4.13.18 | 411470__SBML_DOT)SBML_DOT__peg_._2213 or 411470__SBML_DOT)SBML_DOT__peg_._2169 | -
rxn05872_c: Secondary_alcohol:NAD+ oxidoreductase | NAD + Secondary alcohol <-> NADH + H+ + Ketone | cytosol | 1.1.1.1 | 411470__SBML_DOT)SBML_DOT__peg_._1713 or 411470__SBML_DOT)SBML_DOT__peg_._1938 | -
rxn13782_c: Protein biosynthesis | -> Protein biosynthesis | cytosol | - | (411470__SBML_DOT)SBML_DOT__peg_._2160 or 411470__SBML_DOT)SBML_DOT__peg_._3270) and 411470__SBML_DOT)SBML_DOT__peg_._1045 and 411470__SBML_DOT)SBML_DOT__peg_._1138 and 411470__SBML_DOT)SBML_DOT__peg_._1199 and 411470__SBML_DOT)SBML_DOT__peg_._1200 and 411470__SBML_DOT)SBML_DOT__peg_._1243 and 411470__SBML_DOT)SBML_DOT__peg_._1244 and 411470__SBML_DOT)SBML_DOT__peg_._1328 and 411470__SBML_DOT)SBML_DOT__peg_._1342 and 411470__SBML_DOT)SBML_DOT__peg_._1346 and 411470__SBML_DOT)SBML_DOT__peg_._1689 and 411470__SBML_DOT)SBML_DOT__peg_._1715 and 411470__SBML_DOT)SBML_DOT__peg_._1717 and 411470__SBML_DOT)SBML_DOT__peg_._1718 and 411470__SBML_DOT)SBML_DOT__peg_._1719 and 411470__SBML_DOT)SBML_DOT__peg_._1720 and 411470__SBML_DOT)SBML_DOT__peg_._1725 and 411470__SBML_DOT)SBML_DOT__peg_._1726 and 411470__SBML_DOT)SBML_DOT__peg_._1727 and 411470__SBML_DOT)SBML_DOT__peg_._1728 and 411470__SBML_DOT)SBML_DOT__peg_._1729 and 411470__SBML_DOT)SBML_DOT__peg_._1730 and 411470__SBML_DOT)SBML_DOT__peg_._1731 and 411470__SBML_DOT)SBML_DOT__peg_._1732 and 411470__SBML_DOT)SBML_DOT__peg_._1733 and 411470__SBML_DOT)SBML_DOT__peg_._1734 and 411470__SBML_DOT)SBML_DOT__peg_._1735 and 411470__SBML_DOT)SBML_DOT__peg_._1736 and 411470__SBML_DOT)SBML_DOT__peg_._1737 and 411470__SBML_DOT)SBML_DOT__peg_._1738 and 411470__SBML_DOT)SBML_DOT__peg_._1739 and 411470__SBML_DOT)SBML_DOT__peg_._1740 and 411470__SBML_DOT)SBML_DOT__peg_._1741 and 411470__SBML_DOT)SBML_DOT__peg_._1742 and 411470__SBML_DOT)SBML_DOT__peg_._1743 and 411470__SBML_DOT)SBML_DOT__peg_._1744 and 411470__SBML_DOT)SBML_DOT__peg_._1745 and 411470__SBML_DOT)SBML_DOT__peg_._1860 and 411470__SBML_DOT)SBML_DOT__peg_._1861 and 411470__SBML_DOT)SBML_DOT__peg_._1884 and 411470__SBML_DOT)SBML_DOT__peg_._1885 and 411470__SBML_DOT)SBML_DOT__peg_._1889 and 411470__SBML_DOT)SBML_DOT__peg_._201 and 411470__SBML_DOT)SBML_DOT__peg_._2155 and 411470__SBML_DOT)SBML_DOT__peg_._2158 and 411470__SBML_DOT)SBML_DOT__peg_._2218 and 411470__SBML_DOT)SBML_DOT__peg_._2230 and 411470__SBML_DOT)SBML_DOT__peg_._2236 and 411470__SBML_DOT)SBML_DOT__peg_._2380 and 411470__SBML_DOT)SBML_DOT__peg_._2420 and 411470__SBML_DOT)SBML_DOT__peg_._243 and 411470__SBML_DOT)SBML_DOT__peg_._2432 and 411470__SBML_DOT)SBML_DOT__peg_._2489 and 411470__SBML_DOT)SBML_DOT__peg_._269 and 411470__SBML_DOT)SBML_DOT__peg_._2690 and 411470__SBML_DOT)SBML_DOT__peg_._285 and 411470__SBML_DOT)SBML_DOT__peg_._2852 and 411470__SBML_DOT)SBML_DOT__peg_._2853 and 411470__SBML_DOT)SBML_DOT__peg_._286 and 411470__SBML_DOT)SBML_DOT__peg_._3165 and 411470__SBML_DOT)SBML_DOT__peg_._3312 and 411470__SBML_DOT)SBML_DOT__peg_._3326 and 411470__SBML_DOT)SBML_DOT__peg_._433 and 411470__SBML_DOT)SBML_DOT__peg_._684 and 411470__SBML_DOT)SBML_DOT__peg_._686 and 411470__SBML_DOT)SBML_DOT__peg_._777 and 411470__SBML_DOT)SBML_DOT__peg_._871 and 411470__SBML_DOT)SBML_DOT__peg_._872 and 411470__SBML_DOT)SBML_DOT__peg_._924 and 411470__SBML_DOT)SBML_DOT__peg_._946 | -
rxn08528_c: fumarate reductase | Fumarate + 2-Demethylmenaquinol 8 <-> Succinate + 2-Demethylmenaquinone 8 | cytosol | 1.3.99.1 | 411470__SBML_DOT)SBML_DOT__peg_._2393 or (411470__SBML_DOT)SBML_DOT__peg_._2392 and 411470__SBML_DOT)SBML_DOT__peg_._2393) | -
rxn08527_c: fumarate reductase | Fumarate + Menaquinol 8 <-> Succinate + Menaquinone 8 | cytosol | 1.3.99.1 | 411470__SBML_DOT)SBML_DOT__peg_._2393 or (411470__SBML_DOT)SBML_DOT__peg_._2392 and 411470__SBML_DOT)SBML_DOT__peg_._2393) | -
rxn08793_c: L-Lactate dehydrogenase (menaquinone) | L-Lactate + Menaquinone 8 -> Pyruvate + Menaquinol 8 | cytosol | 1.1.2.3 | 411470__SBML_DOT)SBML_DOT__peg_._2108 or 411470__SBML_DOT)SBML_DOT__peg_._276 or 411470__SBML_DOT)SBML_DOT__peg_._800 | -
rxn10094_c: S-adenosylmethione:2-demethylmenaquinone methyltransferase | 2-Demethylmenaquinone 8 + S-Adenosyl-L-methionine -> S-Adenosyl-homocysteine + Menaquinone 8 + H+ | cytosol | - | - | -
rxn13661_c: S-adenosylmethione:2-demthylmenaquinone methyltransferase (menaquinone 7) | Menaquinone 7 + H+ + S-Adenosyl-homocysteine -> S-Adenosyl-L-methionine + 2dmmq7 | cytosol | - | - | -
rxn08180_c: Biotin synthase | S-Adenosyl-L-methionine + S + Dethiobiotin -> L-Methionine + H+ + BIOT + 5'-Deoxyadenosine | cytosol | 2.8.1.6 | 411470__SBML_DOT)SBML_DOT__peg_._2949 | -
rxn05267_c: 1,4-dihydroxy-2-naphthoate octaprenyltransferase | 2dmmq7 + NADH + PPi + CO2 + H+ -> all-trans-Heptaprenyl diphosphate + 1-4-Dihydroxy-2-naphthoate + NAD | cytosol | - | - | -
rxn12008_c: rxn12008 | Isopentenyldiphosphate + all-trans-Heptaprenyl diphosphate -> Farnesylfarnesylgeraniol + PPi + H+ | cytosol | 2.5.1.- | - | -
rxn05734_c: aldehyde dehydrogenase (glyoxylate, NAD) | H2O + NAD + Glyoxalate <-> NADH + 2 H+ + Oxalate | cytosol | - | 411470__SBML_DOT)SBML_DOT__peg_._1939 or 411470__SBML_DOT)SBML_DOT__peg_._2602 | -
rxn05429_c: 12-methyl-tridecanoyl-ACP:malonyl-[acyl-carrier-protein] C-acyltransferase (decarboxylating) | Malonyl-acyl-carrierprotein- + 12-methyl-tridecanoyl-ACP -> CO2 + ACP + 14-methyl-3-oxo-pentadecanoyl-ACP | cytosol | 2.3.1.0 | 411470__SBML_DOT)SBML_DOT__peg_._1806 and 411470__SBML_DOT)SBML_DOT__peg_._1811 | -
rxn08310_c: CDP-diacylglycerol synthetase (n-C16:1) | CTP + 1,2-dihexadec-9-enoyl-sn-glycerol 3-phosphate <-> PPi + H+ + CDP-1,2-dihexadec-9-enoylglycerol | cytosol | 2.7.7.41 | 411470__SBML_DOT)SBML_DOT__peg_._3561 | -
rxn09209_c: Phosphatidylserine syntase (n-C16:1) | L-Serine + CDP-1,2-dihexadec-9-enoylglycerol -> CMP + 2 H+ + phosphatidylserine dihexadec-9-enoyl | cytosol | 2.7.8.8 | 411470__SBML_DOT)SBML_DOT__peg_._917 | -
rxn09201_c: Phosphatidylserine decarboxylase (n-C16:1) | 2 H+ + phosphatidylserine dihexadec-9-enoyl <-> CO2 + phosphatidylethanolamine dihexadec-9enoyl | cytosol | 4.1.1.65 | 411470__SBML_DOT)SBML_DOT__peg_._916 | -
rxn10224_c: anteisopentadecanoyl-phosphatidate cytidylyltransferase | CTP + 1,2-dianteisopentadecanoyl-sn-glycerol 3-phosphate <-> PPi + H+ + CDP-1,2-dianteisopentadecanoylglycerol | cytosol | 2.7.7.41 | 411470__SBML_DOT)SBML_DOT__peg_._3561 | -
rxn10230_c: anteisopentadecanoyl-CDPdiacylglycerol-serine O-phosphatidyltransferase | L-Serine + CDP-1,2-dianteisopentadecanoylglycerol -> CMP + 2 H+ + Dianteisopentadecanoylphosphatidylserine | cytosol | 2.7.8.8 | 411470__SBML_DOT)SBML_DOT__peg_._917 | -
rxn10236_c: anteisopentadecanoyl-phosphatidylserine decarboxylase | 2 H+ + Dianteisopentadecanoylphosphatidylserine <-> CO2 + Dianteisopentadecanoylphosphatidylethanolamine | cytosol | 4.1.1.65 | 411470__SBML_DOT)SBML_DOT__peg_._916 | -
rxn08847_c: Lysophospholipase L2 (2-acylglycerophosphoglycerol, n-C14:1) | H2O + 2-Acyl-sn-glycero-3-phosphoglycerol tetradec-7-enoyl -> H+ + Glycerophosphoglycerol + tetradecenoate | cytosol | 3.1.1.5 | 411470__SBML_DOT)SBML_DOT__peg_._2321 | -
rxn09989_c: Maltodextrin glucosidase (dextrin) | 5 H2O + Dextrin -> 6 D-Glucose | cytosol | - | 411470__SBML_DOT)SBML_DOT__peg_._1786 | -
rxn02737_c: UDPglucosamine 4-epimerase | UDP-glucosamine <-> UDP-galactosamine | cytosol | 5.1.3.16 | 411470__SBML_DOT)SBML_DOT__peg_._2496 or 411470__SBML_DOT)SBML_DOT__peg_._956 | -
rxn09992_c: 6-phospho-beta-glucosidase | H2O + Salicin-6P -> D-glucose-6-phosphate + Saligenin | cytosol | - | 411470__SBML_DOT)SBML_DOT__peg_._1023 or 411470__SBML_DOT)SBML_DOT__peg_._1645 or 411470__SBML_DOT)SBML_DOT__peg_._1764 or 411470__SBML_DOT)SBML_DOT__peg_._2995 or 411470__SBML_DOT)SBML_DOT__peg_._738 | -
rxn01754_c: ATP:erythritol 4-phosphotransferase | ATP + Phycite <-> ADP + D-Erythritol 4-phosphate | cytosol | 2.7.1.27 | 411470__SBML_DOT)SBML_DOT__peg_._1288 or 411470__SBML_DOT)SBML_DOT__peg_._2767 | -
rxn05460_c: 3-Oxooctodecanoyl-ACP:malonyl-[acyl-carrier-protein] C-acyltransferase (decarboxylating) | hexadecanoyl-acp + Malonyl-acyl-carrierprotein- -> CO2 + ACP + 3-Oxooctodecanoyl-ACP | cytosol | 2.3.1.0 | 411470__SBML_DOT)SBML_DOT__peg_._1806 and 411470__SBML_DOT)SBML_DOT__peg_._1811 | -
rxn04132_c: rxn04132 | H2O + 5-Hydroxyisourate -> CO2 + H+ + (R)-Allantoin | cytosol | - | - | -
rxn08840_c: Lysophospholipase L2 (2-acylglycerophosphoethanolamine, n-C14:1) | H2O + 2-Acyl-sn-glycero-3-phosphoethanolamine tetradec-7-enoyl -> H+ + Glycerophosphoethanolamine + tetradecenoate | cytosol | 3.1.1.5 | 411470__SBML_DOT)SBML_DOT__peg_._2321 | -
rxn04032_c: cyclic-imide amidohydrolase (decyclicizing) | H2O + Maleimide <-> H+ + Maleamate | cytosol | 3.5.2.16 | 411470__SBML_DOT)SBML_DOT__peg_._2319 | -
rxn06197_c: ATP:protein-L-histidine N(pi)-phosphotransferase | ATP + Protein histidine <-> ADP + H+ + Protein N-pros-phosphohistidine | cytosol | 2.7.13.1 | 411470__SBML_DOT)SBML_DOT__peg_._431 | -
rxn08312_c: CDP-diacylglycerol synthetase (n-C18:1) | CTP + 1,2-dioctadec-11-enoyl-sn-glycerol 3-phosphate <-> PPi + H+ + CDP-1,2-dioctadec-11-enoylglycerol | cytosol | 2.7.7.41 | 411470__SBML_DOT)SBML_DOT__peg_._3561 | -
rxn09211_c: Phosphatidylserine syntase (n-C18:1) | L-Serine + CDP-1,2-dioctadec-11-enoylglycerol -> CMP + 2 H+ + phosphatidylserine dioctadec-11-enoyl | cytosol | 2.7.8.8 | 411470__SBML_DOT)SBML_DOT__peg_._917 | -
rxn09203_c: Phosphatidylserine decarboxylase (n-C18:1) | 2 H+ + phosphatidylserine dioctadec-11-enoyl <-> CO2 + phosphatidylethanolamine dioctadec-11-enoyl | cytosol | 4.1.1.65 | 411470__SBML_DOT)SBML_DOT__peg_._916 | -
rxn06750_c: rxn06750 | CMP-N-acetylneuraminate + GM2 <-> CMP + H+ + GD2 | cytosol | 2.4.99.8 | 411470__SBML_DOT)SBML_DOT__peg_._885 | -
rxn08309_c: CDP-diacylglycerol synthetase (n-C16:0) | CTP + 1,2-dihexadecanoyl-sn-glycerol 3-phosphate <-> PPi + H+ + CDP-1,2-dihexadecanoylglycerol | cytosol | 2.7.7.41 | 411470__SBML_DOT)SBML_DOT__peg_._3561 | -
rxn09208_c: Phosphatidylserine syntase (n-C16:0) | L-Serine + CDP-1,2-dihexadecanoylglycerol -> CMP + 2 H+ + phosphatidylserine dihexadecanoyl | cytosol | 2.7.8.8 | 411470__SBML_DOT)SBML_DOT__peg_._917 | -
rxn09200_c: Phosphatidylserine decarboxylase (n-C16:0) | 2 H+ + phosphatidylserine dihexadecanoyl <-> CO2 + phosphatidylethanolamine dihexadecanoyl | cytosol | 4.1.1.65 | 411470__SBML_DOT)SBML_DOT__peg_._916 | -
rxn03892_c: PPTT | Isopentenyldiphosphate + pendp -> PPi + H+ + all-trans-Hexaprenyl diphosphate | cytosol | 2.5.1.-, 2.5.1.33 | 411470__SBML_DOT)SBML_DOT__peg_._788 | -
rxn03891_c: trans-hexaprenyltranstransferase | Isopentenyldiphosphate + all-trans-Hexaprenyl diphosphate -> PPi + H+ + all-trans-Heptaprenyl diphosphate | cytosol | 2.5.1.-, 2.5.1.30 | 411470__SBML_DOT)SBML_DOT__peg_._788 | -
rxn06870_c: [Protein]-L-serine epimerase | Protein serine <-> [Protein]-D-serine | cytosol | 5.1.1.16 | 411470__SBML_DOT)SBML_DOT__peg_._2089 | -
rxn00773_c: ADP:D-ribose-5-phosphate adenylyltransferase | ADP + ribose-5-phosphate <-> Phosphate + ADPribose | cytosol | 2.7.7.35 | 411470__SBML_DOT)SBML_DOT__peg_._2507 | -
rxn02362_c: cyclic 2,3-diphosphoglycerate synthase | ATP + DPG <-> ADP + Phosphate + H+ + cDPG | cytosol | 4.6.1.- | 411470__SBML_DOT)SBML_DOT__peg_._240 | -
rxn06728_c: CMP-N-acetylneuraminate:alpha-N-acetylneuraminyl-2,3-beta-D-galactoside alpha-2,8-N-acetylneuraminyltransferase | CMP-N-acetylneuraminate + alpha-N-Acetylneuraminyl-2,3-beta-D-galactosyl-R <-> CMP + H+ + alpha-N-Acetylneuraminyl-2,8-alpha-N-acetylneuraminyl-2,3-beta-D- galactosyl-R | cytosol | 2.4.99.8 | 411470__SBML_DOT)SBML_DOT__peg_._885 | -
rxn08808_c: Lysophospholipase L1 (2-acylglycerophosphoethanolamine, n-C18:0) (periplasm) | H2O + H+ + L-2-Lysophosphatidylethanolamine -> Glycerophosphoethanolamine + ocdca | cytosol | 3.1.1.5 | 411470__SBML_DOT)SBML_DOT__peg_._2321 | -
rxn10288_c: isohexadecanoyl-UDP-glucosyltransferase (monoglucosyl) | UDP-glucose + 1,2-Diisohexadecanoyl-sn-glycerol <-> UDP + Monoglucosyl-1,2 diisohexadecanoylglycerol | cytosol | - | 411470__SBML_DOT)SBML_DOT__peg_._1258 | -
rxn10279_c: isohexadecanoyl-UDP-glucosyltransferase (diglucosyl) | UDP-glucose + Monoglucosyl-1,2 diisohexadecanoylglycerol <-> UDP + Diglucosyl-1,2 diisohexadecanoylglycerol | cytosol | - | 411470__SBML_DOT)SBML_DOT__peg_._1258 | -
rxn03002_c: S-Methyl-3-phospho-1-thio-D-glycerate phosphohydrolase | H2O + S-Methyl-3-phospho-1-thio-D-glycerate <-> Phosphate + H+ + S-Methyl-1-thio-D-glycerate | cytosol | 3.1.3.14 | 411470__SBML_DOT)SBML_DOT__peg_._1000 or 411470__SBML_DOT)SBML_DOT__peg_._1073 or 411470__SBML_DOT)SBML_DOT__peg_._2279 | -
rxn10280_c: palmitoyl-UDP-glucosyltransferase (monoglucosyl) | UDP-glucose + 1,2-Diacyl-sn-glycerol dihexadecanoyl <-> UDP + Monoglucosyl-1,2 dipalmitoylglycerol | cytosol | - | 411470__SBML_DOT)SBML_DOT__peg_._1258 | -
rxn10271_c: palmitoyl-UDP-glucosyltransferase (diglucosyl) | UDP-glucose + Monoglucosyl-1,2 dipalmitoylglycerol <-> UDP + Diglucosyl-1,2 dipalmitoylglycerol | cytosol | - | 411470__SBML_DOT)SBML_DOT__peg_._1258 | -
rxn02391_c: Lysolecithin 2,3-acylmutase | 3-Lysolecithin <-> 2-Lysolecithin | cytosol | 5.4.1.1 | 411470__SBML_DOT)SBML_DOT__peg_._1844 or 411470__SBML_DOT)SBML_DOT__peg_._2225 | -
rxn10223_c: isopentadecanoyl-phosphatidate cytidylyltransferase | CTP + 1,2-diisopentadecanoyl-sn-glycerol 3-phosphate <-> PPi + H+ + CDP-1,2-diisopentadecanoylglycerol | cytosol | 2.7.7.41 | 411470__SBML_DOT)SBML_DOT__peg_._3561 | -
rxn10229_c: isopentadecanoyl-CDPdiacylglycerol-serine O-phosphatidyltransferase | L-Serine + CDP-1,2-diisopentadecanoylglycerol -> CMP + 2 H+ + Diisopentadecanoylphosphatidylserine | cytosol | 2.7.8.8 | 411470__SBML_DOT)SBML_DOT__peg_._917 | -
rxn10235_c: isopentadecanoyl-phosphatidylserine decarboxylase | 2 H+ + Diisopentadecanoylphosphatidylserine <-> CO2 + Diisopentadecanoylphosphatidylethanolamine | cytosol | 4.1.1.65 | 411470__SBML_DOT)SBML_DOT__peg_._916 | -
rxn08819_c: Lysophospholipase L2 (2-acylglycerophosphotidate, n-C14:1) | H2O + 2-tetradec-7-enoyl-sn-glycerol 3-phosphate -> 2 H+ + Glycerol-3-phosphate + tetradecenoate | cytosol | 3.1.1.5 | 411470__SBML_DOT)SBML_DOT__peg_._2321 | -
rxn00608_c: 6-phospho-beta-D-glucosyl-(1->4)-D-glucose 6-phosphoglucohydrolase | H2O + cellobiose 6-phoshate -> D-Glucose + D-glucose-6-phosphate | cytosol | 3.2.1.86 | 411470__SBML_DOT)SBML_DOT__peg_._1023 or 411470__SBML_DOT)SBML_DOT__peg_._1645 or 411470__SBML_DOT)SBML_DOT__peg_._1764 or 411470__SBML_DOT)SBML_DOT__peg_._2995 or 411470__SBML_DOT)SBML_DOT__peg_._738 or 411470__SBML_DOT)SBML_DOT__peg_._1023 or 411470__SBML_DOT)SBML_DOT__peg_._1645 or 411470__SBML_DOT)SBML_DOT__peg_._1764 or 411470__SBML_DOT)SBML_DOT__peg_._2995 or 411470__SBML_DOT)SBML_DOT__peg_._738 | -
rxn03409_c: Undecaprenyl-diphospho-N-acetylmuramoyl-(N-acetylglucosamine)- | ATP + NH3 + Undecaprenyl-diphospho-N-acetylmuramoyl--N-acetylglucosamine-L-ala-D-glu-meso-2-6-diaminopimeloyl-D-ala-D-ala -> ADP + Phosphate + H+ + Undecaprenyl-diphospho-N-acetylmuramoyl-(N-acetylglucosamine)-L-alanyl-D-glutaminyl-meso-2,6-diaminopimeloyl-D-alanyl-D-alanine | cytosol | 6.3.1.2 | 411470__SBML_DOT)SBML_DOT__peg_._3049 | -
rxn10052_c: adenylate kinase (Inorganic triphosphate) | AMP + Triphosphate <-> ADP + PPi | cytosol | - | 411470__SBML_DOT)SBML_DOT__peg_._1723 | -
rxn04133_c: rxn04133 | H2O + 5-Hydroxyisourate -> CO2 + H+ + Allantoin | cytosol | - | - | -
rxn02907_c: 11-Deoxycorticosterone ketol-isomerase | DOC <-> 20-Hydroxy-3-oxopregn-4-en-21-al | cytosol | 5.3.1.21 | 411470__SBML_DOT)SBML_DOT__peg_._3161 | -
rxn10286_c: isopentadecanoyl-UDP-glucosyltransferase (monoglucosyl) | UDP-glucose + 1,2-Diisopentadecanoyl-sn-glycerol <-> UDP + Monoglucosyl-1,2 diisopentadecanoylglycerol | cytosol | - | 411470__SBML_DOT)SBML_DOT__peg_._1258 | -
rxn10277_c: isopentadecanoyl-UDP-glucosyltransferase (diglucosyl) | UDP-glucose + Monoglucosyl-1,2 diisopentadecanoylglycerol <-> UDP + Diglucosyl-1,2 diisopentadecanoylglycerol | cytosol | - | 411470__SBML_DOT)SBML_DOT__peg_._1258 | -
rxn05421_c: 8-methyl-nonanoyl-ACP:malonyl-[acyl-carrier-protein] C-acyltransferase (decarboxylating) | Malonyl-acyl-carrierprotein- + 8-methyl-nonanoyl-ACP -> CO2 + ACP + 10-methyl-3-oxo-undecanoyl-ACP | cytosol | 2.3.1.0 | 411470__SBML_DOT)SBML_DOT__peg_._1806 and 411470__SBML_DOT)SBML_DOT__peg_._1811 | -
rxn10281_c: myristoyl-UDP-glucosyltransferase (monoglucosyl) | UDP-glucose + 1,2-Diacyl-sn-glycerol ditetradecanoyl <-> UDP + Monoglucosyl-1,2 dimyristoylglycerol | cytosol | - | 411470__SBML_DOT)SBML_DOT__peg_._1258 | -
rxn10272_c: myristoyl-UDP-glucosyltransferase (diglucosyl) | UDP-glucose + Monoglucosyl-1,2 dimyristoylglycerol <-> UDP + Diglucosyl-1,2 dimyristoylglycerol | cytosol | - | 411470__SBML_DOT)SBML_DOT__peg_._1258 | -
rxn09296_c: hydrogen peroxide reductase (thioredoxin) | H2O2 + trdrd -> 2 H2O + trdox | cytosol | 1.11.1.- | 411470__SBML_DOT)SBML_DOT__peg_._1602 | -
rxn08458_c: FADH2:NAD+ oxidoreductase | NADH + FAD + 2 H+ <-> NAD + FADH2 | cytosol | 1.5.1.37 | 411470__SBML_DOT)SBML_DOT__peg_._2597 | -
rxn08307_c: CDP-diacylglycerol synthetase (n-C14:0) | CTP + 1,2-ditetradecanoyl-sn-glycerol 3-phosphate <-> PPi + H+ + CDP-1,2-ditetradecanoylglycerol | cytosol | 2.7.7.41 | 411470__SBML_DOT)SBML_DOT__peg_._3561 | -
rxn09206_c: Phosphatidylserine syntase (n-C14:0) | L-Serine + CDP-1,2-ditetradecanoylglycerol -> CMP + 2 H+ + phosphatidylserine ditetradecanoyl | cytosol | 2.7.8.8 | 411470__SBML_DOT)SBML_DOT__peg_._917 | -
rxn09198_c: Phosphatidylserine decarboxylase (n-C14:0) | 2 H+ + phosphatidylserine ditetradecanoyl <-> CO2 + phosphatidylethanolamine ditetradecanoyl | cytosol | 4.1.1.65 | 411470__SBML_DOT)SBML_DOT__peg_._916 | -
rxn00905_c: 2-dehydropantoate formaldehyde-lyase (3-methyl-2-oxobutanoate-forming) | 2-Dehydropantoate <-> Formaldehyde + 3-Methyl-2-oxobutanoate | cytosol | 2.1.2.11, 4.1.2.12 | 411470__SBML_DOT)SBML_DOT__peg_._2957 | -
rxn03618_c: formaldehyde:NAD+ oxidoreductase (mycothiol-formylating) | NAD + Formaldehyde + Mycothiol <-> NADH + H+ + S-Formylmycothiol | cytosol | 1.2.1.-, 1.2.1.66 | 411470__SBML_DOT)SBML_DOT__peg_._1209 | -
rxn05425_c: 10-methyl-undecanoyl-ACP:malonyl-[acyl-carrier-protein] C-acyltransferase (decarboxylating) | Malonyl-acyl-carrierprotein- + 10-methyl-undecanoyl-ACP -> CO2 + ACP + 12-methyl-3-oxo-tridecanoyl-ACP | cytosol | 2.3.1.0 | 411470__SBML_DOT)SBML_DOT__peg_._1806 and 411470__SBML_DOT)SBML_DOT__peg_._1811 | -
rxn00137_c: Adenosine 3',5'-bisphosphate 3'-phosphohydrolase | H2O + Adenosine 3-5-bisphosphate -> Phosphate + AMP | cytosol | 3.1.3.7 | - | -
rxn12224_c: 2-octaprenyl-6-methoxyphenol hydroxylase | O2 + 2-Octaprenyl-6-methoxyphenol -> H2O + 2-Octaprenyl-6-methoxy-1,4-benzoquinone | cytosol | - | - | -
rxn12225_c: 2-octaprenylphenol hydroxylase | O2 + 2 2-Octaprenylphenol -> 2 2-Octaprenyl-6-hydroxyphenol | cytosol | - | - | -
rxn10192_c: CDP-glycerol:poly(glycerophosphate) glycerophosphotransferase | 45 CDPglycerol + N-Acetyl-beta-D-mannosaminyl-1,4-N-acetyl-D- glucosaminyldiphosphoundecaprenol -> Prenol-45n teichoic acid + 45 H+ + 45 CMP | cytosol | 2.7.8.12 | - | -
rxn10193_c: Poly(glycerol-phosphate) alpha-glucosyltransferase | 45 UDP-glucose + Prenol-45n teichoic acid -> Prenol-45n teichoic acid-glucose substituted + 45 UDP | cytosol | 2.4.1.52 | - | -
rxn10191_c: D-alanine-poly(phosphoribitol) ligase | Prenol-45n teichoic acid + 45 ATP + 45 D-Alanine -> Prenol-45n teichoic acid-alanine substituted + 45 PPi + 90 H+ + 45 AMP | cytosol | 6.1.1.13 | - | -
rxn05293_c: 2C-methyl-D-erythritol 2,4 cyclodiphosphate dehydratase | NADH + 2-C-methyl-D-erythritol2-4-cyclodiphosphate + H+ -> H2O + NAD + 1-Hydroxy-2-methyl-2-butenyl 4-diphosphate | cytosol | - | - | -
rxn10197_c: TECA4S | 30 UDP-glucose + 30 UDP-N-acetyl-D-galactosamine + H2O -> tcam + 30 H+ + 30 UMP + 30 UDP | cytosol | - | - | -
rxn13399_c: Squalene epoxidase, endoplasmic reticular (NAD) | Squalene 2,3-oxide + NAD + H2O -> O2 + H+ + Supraene + NADH | cytosol | - | - | -
rxn06672_c: biotin-carboxyl-carrier-protein:carbon-dioxide ligase (ADP-forming) | ATP + H2CO3 + Holo-[carboxylase] <-> ADP + Phosphate + H+ + Carboxybiotin-carboxyl-carrier protein | cytosol | 6.3.4.14 | 411470__SBML_DOT)SBML_DOT__peg_._1803 and 411470__SBML_DOT)SBML_DOT__peg_._1805 and 411470__SBML_DOT)SBML_DOT__peg_._2686 | -
rxn06673_c: Acetyl-CoA:carbon-dioxide ligase (ADP-forming) | Acetyl-CoA + Carboxybiotin-carboxyl-carrier protein -> Malonyl-CoA + Holo-[carboxylase] | cytosol | 6.4.1.2 | (411470__SBML_DOT)SBML_DOT__peg_._1802 or 411470__SBML_DOT)SBML_DOT__peg_._823) and 411470__SBML_DOT)SBML_DOT__peg_._823 | -
rxn08615_c: glycogen synthase (ADPGlc) | ADPglucose + glycogen(n-1) <-> ADP + Glycogen | cytosol | 2.4.1.21 | 411470__SBML_DOT)SBML_DOT__peg_._877 | -
rxn05740_c: 1,4-alpha-glucan-branching enzyme | Phosphate + Glycogen <-> Glucose-1-phosphate + glycogen(n-1) | cytosol | - | 411470__SBML_DOT)SBML_DOT__peg_._1789 or 411470__SBML_DOT)SBML_DOT__peg_._2379 | -